Generated by homology with MetaCyc database (JunGeng/Microbiota-D3): pyrimidine deoxyribonucleotide phosphorylation
Organism: [Ruminococcus] lactaris ATCC 29176
3 reactions and 2 genes.

1. dTDP kinase (DTDPKIN-RXN), EC 2.7.4.6
   ATP + dTDP => ADP + dTTP  (system)
   Genes: NQ541_RS02055 [WP_005613020.1]
   Rhea 27683; KEGG R02093

2. dCMP kinase (RXN-7913), EC 2.7.4.25, 2.7.4.14, 2.7.4.13
   ATP + dCMP => ADP + dCDP  (system)
   Genes: cmk [WP_005612575.1]
   Rhea 25095; KEGG R01665

3. dCDP kinase (DCDPKIN-RXN), EC 2.7.4.6
   ATP + dCDP => ADP + dCTP  (system)
   Genes: NQ541_RS02055 [WP_005613020.1]
   Rhea 27679; KEGG R02326